One subsystem of Path2Models BMID000000142665, a genome-scale metabolic model of Escherichia coli (strain 'clone D i14'): 32 reactions and 35 genes.
The model assigns no subsystems; reactions are grouped by the KEGG pathway of their KEGG reaction, so a group may be only a fragment of its pathway. Arrows are two-way because the pipeline did not curate directions.

1. 5-phosphoribosylamine:diphosphate phospho-alpha-D-ribosyltransferase (glutamate-amidating), EC 2.4.2.14
   H2O + L-glutamine zwitterion + 5-phosphoribosyl diphosphate <=> diphosphate(3-) + 5-phosphonato-D-ribosylaminium(1-) + L-glutamate  (intracellular)
   Genes: i14_2653

2. hydrogen-carbonate:L-glutamine amido-ligase (ADP-forming, carbamate-phosphorylating), EC 6.3.5.5
   H2O + 2 ATP + L-glutamine zwitterion + bicarbonate <=> 2 H(+) + carbamoyl phosphate(2-) + 2 ADP + L-glutamate + phosphate  (intracellular)
   Genes: i14_0033 or i14_0034

3. carbamoyl-phosphate:L-aspartate carbamoyltransferase, EC 2.1.3.2
   H(+) + N-carbamoyl-L-aspartate(2-) + phosphate <=> carbamoyl phosphate(2-) + L-aspartate(1-)  (intracellular)
   Genes: i14_4848 or i14_4849

4. IMP:L-aspartate ligase (GDP-forming), EC 6.3.4.4
   H(+) + IMP(2-) + L-aspartate(1-) + GTP <=> 2 H(+) + GDP(2-) + N(6)-(1,2-dicarboxylatoethyl)-AMP(4-) + phosphate  (intracellular)
   Genes: i14_4769

5. N6-(1,2-dicarboxyethyl)AMP AMP-lyase (fumarate-forming), EC 4.3.2.2
   AMP + fumarate(2-) <=> N(6)-(1,2-dicarboxylatoethyl)-AMP(4-)  (intracellular)
   Genes: i14_1353

6. L-aspartate:ammonia ligase (AMP-forming), EC 6.3.1.1, 6.3.5.4
   H(+) + diphosphate(3-) + AMP + L-asparagine zwitterion <=> NH4(+) + ATP + L-aspartate(1-)  (intracellular)
   Genes: i14_4263 or i14_0718 or i14_1990 or i14_3261

7. L-aspartate:L-glutamine amido-ligase (AMP-forming), EC 6.3.5.4
   H2O + ATP + L-glutamine zwitterion + L-aspartate(1-) <=> H(+) + diphosphate(3-) + AMP + L-asparagine zwitterion + L-glutamate  (intracellular)
   Genes: i14_0718 or i14_1990 or i14_3261 or i14_4263 or i14_3657 or i14_3658

8. L-Asparagine amidohydrolase, EC 3.5.1.1, 3.5.1.38, 3.5.5.4
   NH4(+) + L-aspartate(1-) <=> L-asparagine zwitterion + H2O  (intracellular)
   Genes: i14_1990 or i14_3261 or i14_0718 or i14_4263

9. L-Alanine:2-oxoglutarate aminotransferase, EC 2.6.1.2
   pyruvate + L-glutamate <=> 2-oxoglutarate + L-alanine zwitterion  (intracellular)
   Genes: i14_2630

10. L-Glutamate:NADP+ oxidoreductase (transaminating), EC 1.4.1.13
   H(+) + 2-oxoglutarate + L-glutamine zwitterion + NADPH <=> NADP(+) + 2 L-glutamate  (intracellular)
   Genes: i14_3657 or i14_3658 or i14_1981 or i14_0718

11. L-glutamate:NAD+ oxidoreductase (transaminating), EC 1.4.1.14
   H(+) + NADH(2-) + 2-oxoglutarate + L-glutamine zwitterion <=> NAD(+) + 2 L-glutamate  (intracellular)
   Genes: i14_3657 or i14_3658 or i14_1981 or i14_0718

12. L-Glutamate:NADP+ oxidoreductase (deaminating), EC 1.4.1.13, 1.4.1.2, 1.4.1.3, 1.4.1.4
   H2O + NADP(+) + L-glutamate <=> H(+) + NH4(+) + 2-oxoglutarate + NADPH  (intracellular)
   Genes: i14_1981 or i14_3657 or i14_3658

13. 4-aminobutanoate:2-oxoglutarate aminotransferase, EC 2.6.1.19
   4-oxobutanoate + L-glutamate <=> 4-aminobutanoate + 2-oxoglutarate  (intracellular)
   Genes: i14_2941

14. L-glutamate 1-carboxy-lyase (4-aminobutanoate-forming), EC 4.1.1.15, 4.1.1.19
   H(+) + L-glutamate <=> CO(2) + 4-aminobutanoate  (intracellular)
   Genes: i14_1744 or i14_3997

15. 4-aminobutyrate transaminase (pyruvate dependent), EC 2.6.1.-, 2.6.1.96
   4-oxobutanoate + L-alanine zwitterion <=> 4-aminobutanoate + pyruvate  (intracellular)
   Genes: i14_2941

16. L-Alanine:glyoxylate aminotransferase, EC 2.6.1.44
   pyruvate + glycine <=> L-alanine zwitterion + glyoxylate  (intracellular)
   Genes: i14_2630

17. L-Alanine:NAD+ oxidoreductase (deaminating), EC 1.4.1.1
   H2O + L-alanine zwitterion + NAD(+) <=> H(+) + NADH(2-) + NH4(+) + pyruvate  (intracellular)
   Genes: i14_2630

18. Succinate-semialdehyde:NAD+ oxidoreductase, EC 1.2.1.16, 1.2.1.24
   2 H(+) + NADH(2-) + succinate(2-) <=> 4-oxobutanoate + H2O + NAD(+)  (intracellular)
   Genes: i14_2940

19. (S)-1-pyrroline-5-carboxylate:NAD+ oxidoreductase, EC 1.5.1.-, 1.5.1.12
   2 H2O + (S)-1-pyrroline-5-carboxylate + NAD(+) <=> H(+) + NADH(2-) + L-glutamate  (intracellular)
   Genes: i14_1051

20. L-Glutamate:ammonia ligase (ADP-forming), EC 6.3.1.2
   H(+) + L-glutamine zwitterion + ADP + phosphate <=> NH4(+) + ATP + L-glutamate  (intracellular)
   Genes: i14_4412 or i14_0581 or i14_1768

21. L-Glutamine amidohydrolase, EC 1.4.1.13, 1.4.7.1, 3.5.1.2, 3.5.1.38, 4.3.3.6, 6.3.5.4, 6.3.5.5
   H2O + L-glutamine zwitterion <=> NH4(+) + L-glutamate  (intracellular)
   Genes: i14_0581 or i14_1768 or i14_4412

22. (S)-1-pyrroline-5-carboxylate:NADP+ oxidoreductase, EC 1.5.1.12
   2 H2O + (S)-1-pyrroline-5-carboxylate + NADP(+) <=> H(+) + NADPH + L-glutamate  (intracellular)
   Genes: i14_1051

23. L-glutamine:D-fructose-6-phosphate isomerase (deaminating), EC 2.6.1.16
   L-glutamine zwitterion + beta-D-fructofuranose 6-phosphate(2-) <=> 2-ammonio-2-deoxy-D-glucopyranose 6-phosphate(1-) + L-glutamate  (intracellular)
   Genes: i14_4246 or i14_0722 or i14_1276

24. L-glutamate:NAD+ oxidoreductase (deaminating), EC 1.4.1.2, 1.4.1.3, 1.4.1.4
   H2O + NAD(+) + L-glutamate <=> H(+) + NADH(2-) + NH4(+) + 2-oxoglutarate  (intracellular)
   Genes: i14_1981 or i14_3657 or i14_3658

25. L-Aspartate:2-oxoglutarate aminotransferase, EC 2.6.1.1
   oxaloacetate + L-glutamate <=> 2-oxoglutarate + L-aspartate(1-)  (intracellular)
   Genes: i14_2630

26. L-Aspartic acid:oxygen oxidoreductase (deaminating), EC 1.4.3.15, 1.4.3.16, 1.4.3.2
   H2O + dioxygen + L-aspartate(1-) <=> NH4(+) + hydrogen peroxide + oxaloacetate  (intracellular)
   Genes: i14_2893

27. L-Aspartate ammonia-lyase, EC 3.5.1.38, 4.3.1.1
   NH4(+) + fumarate(2-) <=> L-aspartate(1-)  (intracellular)
   Genes: i14_4732

28. L-Citrulline:L-aspartate ligase (AMP-forming), EC 6.3.4.5
   H(+) + diphosphate(3-) + AMP + (N(omega)-L-arginino)succinate(1-) <=> L-citrulline zwitterion + ATP + L-aspartate(1-)  (intracellular)
   Genes: i14_3616

29. L-alanine:oxaloacetate aminotransferase, EC 2.6.1.12
   pyruvate + L-aspartate(1-) <=> L-alanine zwitterion + oxaloacetate  (intracellular)
   Genes: i14_2630

30. Carbon-dioxide:ammonia ligase (ADP-forming,carbamate-phosphorylating), EC 6.3.4.16
   3 H(+) + carbamoyl phosphate(2-) + 2 ADP + phosphate <=> CO(2) + NH4(+) + H2O + 2 ATP  (intracellular)
   Genes: i14_0428 or i14_0611 or i14_3171 or i14_4359 or i14_4854

31. Succinate-semialdehyde:NADP+ oxidoreductase, EC 1.2.1.16, 1.2.1.79
   2 H(+) + succinate(2-) + NADPH <=> 4-oxobutanoate + H2O + NADP(+)  (intracellular)
   Genes: i14_2940

32. 2-(Nomega-L-arginino)succinate arginine-lyase (fumarate-forming), EC 4.3.2.1
   L-argininium(1+) + fumarate(2-) <=> (N(omega)-L-arginino)succinate(1-)  (intracellular)
   Genes: i14_4510

Genes: i14_2653, i14_1353, i14_4769, i14_0033, i14_0034, i14_4848, i14_4849, i14_4263, i14_0718, i14_1990, i14_3261, i14_3657, i14_3658, i14_2893, i14_3616, i14_4732, i14_4510, i14_2630, i14_2940, i14_1981, i14_2941, i14_1744, i14_3997, i14_4412, i14_0581, i14_1768, i14_1051, i14_4246, i14_0722, i14_1276, i14_0428, i14_0611, i14_3171, i14_4359, i14_4854

Subsystem: Alanine, aspartate and glutamate metabolism